Path2Models BMID000000141494: Starch and sucrose metabolism
Organism: Geobacillus thermodenitrificans (strain NG80-2)
23 reactions and 31 genes.
The model assigns no subsystems; reactions are grouped by the KEGG pathway of their KEGG reaction, so a group may be only a fragment of its pathway. Arrows are two-way because the pipeline did not curate directions.

1. alpha-D-Glucose 6-phosphate ketol-isomerase (MNXR35757_i), EC 5.3.1.9
   beta-D-fructofuranose 6-phosphate(2-) <=> alpha-D-glucose 6-phosphate(2-)  (intracellular)
   Genes: GTNG_2877 or MetaCyc_GIXT_2972_MONOMER

2. alpha-D-Glucose 1-phosphate 1,6-phosphomutase (MNXR34277_i), EC 5.4.2.10, 5.4.2.2, 5.4.2.5, 5.4.2.6, 5.4.2.8
   alpha-D-glucose 6-phosphate(2-) <=> alpha-D-glucose 1-phosphate(2-)  (intracellular)
   Genes: GTNG_0338 or GTNG_0513 or MetaCyc_GIXT_585_MONOMER

3. UTP:alpha-D-glucose-1-phosphate uridylyltransferase (MNXR37123_i), EC 2.7.7.9
   H(+) + diphosphate(3-) + UDP-D-glucose(2-) <=> H(+) + UTP (3-) + alpha-D-glucose 1-phosphate(2-)  (intracellular)
   Genes: GTNG_3200 or GTNG_3264 or MetaCyc_GIXT_3296_MONOMER or MetaCyc_GIXT_3357_MONOMER

4. ATP:alpha-D-glucose-1-phosphate adenylyltransferase (MNXR33815_i), EC 2.7.7.27
   H(+) + ATP + alpha-D-glucose 1-phosphate(2-) <=> diphosphate(3-) + ADP-D-glucose  (intracellular)
   Genes: GTNG_2780 or GTNG_2781 or MetaCyc_GIXT_2858_MONOMER

5. ADP-glucose:1,4-alpha-D-glucan 4-alpha-D-glucosyltransferase (MNXR59368_i), EC 2.4.1.21
   linear maltodextrin + ADP <=> ADP-D-glucose + linear maltodextrin  (intracellular)
   Genes: GTNG_2779

6. 1,4-alpha-D-Glucan:1,4-alpha-D-glucan 6-alpha-D-(1,4-alpha-D-glucano)-transferase (MNXR59322_i), EC 2.4.1.18
   linear maltodextrin <=> starch  (intracellular)
   Genes: GTNG_2782

7. 1,4-alpha-D-Glucan glucanohydrolase (MNXR14946_i), EC 3.2.1.1
   starch <=> starch + H2O  (intracellular)
   Genes: GTNG_0614

8. 1,4-alpha-D-Glucan:orthophosphate alpha-D-glucosyltransferase (MNXR59323_i), EC 2.4.1.1
   linear maltodextrin + alpha-D-glucose 1-phosphate(2-) <=> starch + phosphate  (intracellular)
   Genes: GTNG_2778

9. 1,4-alpha-D-Glucan:1,4-alpha-D-glucan 4-alpha-D-glycosyltransferase (MNXR59801_i), EC 2.4.1.25
   maltose <=> D-glucopyranose + linear maltodextrin  (intracellular)
   Genes: GTNG_0528

10. alpha,alpha-Trehalose-6-phosphate phosphoglucohydrolase (MNXR55962_i), EC 3.2.1.122, 3.2.1.93
   H2O + alpha,alpha-trehalose 6-phosphate(2-) <=> D-glucopyranose + beta-D-glucose 6-phosphate(2-)  (intracellular)
   Genes: GTNG_1643

11. beta-D-Glucose 1-phosphate 1,6-phosphomutase (MNXR6562_i), EC 5.4.2.6
   beta-D-glucose 1-phosphate(2-) <=> beta-D-glucose 6-phosphate(2-)  (intracellular)

12. sucrose:phosphate alpha-D-glucosyltransferase (MNXR34806_i), EC 2.4.1.7
   sucrose + phosphate <=> beta-D-fructofuranose + alpha-D-glucose 1-phosphate(2-)  (intracellular)
   Genes: GTNG_3215 or MetaCyc_GIXT_3311_MONOMER

13. ATP:D-fructose 6-phosphotransferase (MNXR35952_i), EC 2.7.1.1, 2.7.1.4
   H(+) + ADP + beta-D-fructofuranose 6-phosphate(2-) <=> beta-D-fructofuranose + ATP  (intracellular)
   Genes: GTNG_3123 or MetaCyc_GIXT_3219_MONOMER

14. sucrose alpha-glucohydrolase (MNXR11052_i), EC 3.2.1.20, 3.2.1.21, 3.2.1.22, 3.2.1.26, 3.2.1.48
   sucrose + H2O <=> beta-D-fructofuranose + alpha-D-glucose  (intracellular)
   Genes: GTNG_0528

15. ATP:alpha-D-glucose 6-phosphotransferase (MNXR14890_i), EC 2.7.1.1, 2.7.1.2
   H(+) + alpha-D-glucose 6-phosphate(2-) + ADP <=> ATP + alpha-D-glucose  (intracellular)
   Genes: GTNG_2381

16. maltose glucohydrolase (MNXR14508_i), EC 3.2.1.20
   maltose + H2O <=> 2 alpha-D-glucose  (intracellular)
   Genes: GTNG_0528

17. alpha-D-Glucose 6-phosphate phosphohydrolase (MNXR14892_i), EC 3.1.3.9
   H2O + alpha-D-glucose 6-phosphate(2-) <=> phosphate + alpha-D-glucose  (intracellular)
   Genes: GTNG_2381

18. UDP-glucose:NAD+ 6-oxidoreductase (MNXR24865_i), EC 1.1.1.22
   H2O + UDP-D-glucose(2-) + 2 NAD(+) <=> 3 H(+) + 2 NADH(2-) + UDP-alpha-D-glucuronate(3-)  (intracellular)
   Genes: GTNG_0722 or MetaCyc_GIXT_793_MONOMER

19. protein-Npi-phospho-L-histidine:sugar phosphotransferase (MNXR59190_i), EC 2.7.1.69
   2 H(+) + Sucrose 6-phosphate + Protein histidine <=> sucrose + Protein N(pi)-phospho-L-histidine  (intracellular)
   Genes: GTNG_1877

20. R02780 (MNXR15148_i), EC 2.7.1.69
   2 H(+) + alpha,alpha-trehalose 6-phosphate(2-) + Protein histidine <=> alpha,alpha-trehalose + Protein N(pi)-phospho-L-histidine  (intracellular)
   Genes: GTNG_1644 or GTNG_3378

21. Protein-N(pai)-phosphohistidine:sugar N(pai)-phosphotransferase (MNXR15560_i), EC 2.7.1.69
   2 H(+) + maltose 6'-phosphate(2-) + Protein histidine <=> maltose + Protein N(pi)-phospho-L-histidine  (intracellular)
   Genes: GTNG_3378

22. D-xylose xylohydrolase (MNXR14817_i), EC 3.2.1.37
   H2O + 1,4-beta-D-Xylan <=> D-xylose + 1,4-beta-D-Xylan  (intracellular)
   Genes: GTNG_1758 or GTNG_1769

23. 1,4-(1,3;1,4)-beta-D-Glucan 4-glucanohydrolase (MNXR35779_i), EC 3.2.1.4, 3.2.1.91
   H2O + Cellulose <=> cellobiose + Cellulose  (intracellular)
   Genes: GTNG_2637

Genes: GTNG_2877, MetaCyc_GIXT_2972_MONOMER, GTNG_0338, GTNG_0513, MetaCyc_GIXT_585_MONOMER, GTNG_2381, GTNG_3200, GTNG_3264, MetaCyc_GIXT_3296_MONOMER, MetaCyc_GIXT_3357_MONOMER, GTNG_0722, MetaCyc_GIXT_793_MONOMER, GTNG_3123, MetaCyc_GIXT_3219_MONOMER, GTNG_1758, GTNG_1769, GTNG_0528, GTNG_2637, GTNG_1877, GTNG_2780, GTNG_2781, MetaCyc_GIXT_2858_MONOMER, GTNG_2782, GTNG_1643, GTNG_0614, GTNG_2778, GTNG_2779, GTNG_3215, MetaCyc_GIXT_3311_MONOMER, GTNG_1644, GTNG_3378